A KEGG organism pathway
Organism: Streptococcus pneumoniae Taiwan19F-14 (serotype 19F) (Prokaryotes > Bacteria > Bacilli > Streptococcus)
The steps and any description are KEGG's general ones. This genome's genes are matched to them by orthology.

Reaction sequence 1
1) alpha-D-Glucose => alpha-D-Glucose 6-phosphate. ATP + alpha-D-Glucose <=> ADP + alpha-D-Glucose 6-phosphate (R01786, EC 2.7.1.2). Catalysed by glucokinase: SPT_0692.
2) alpha-D-Glucose 6-phosphate <=> D-Fructose 6-phosphate (R13199, EC 5.3.1.9). Catalysed by glucose-6-phosphate isomerase: pgi (SPT_2081).
3) D-Fructose 6-phosphate => D-Fructose 1,6-bisphosphate. ATP + D-Fructose 6-phosphate <=> ADP + D-Fructose 1,6-bisphosphate (R00756, EC 2.7.1.11). Catalysed by 6-phosphofructokinase 1: pfkA (SPT_1303).
4) D-Fructose 1,6-bisphosphate <=> Glycerone phosphate + D-Glyceraldehyde 3-phosphate (R01068, EC 4.1.2.13). Catalysed by fructose-bisphosphate aldolase, class II: SPT_0631.
5) Glycerone phosphate <=> D-Glyceraldehyde 3-phosphate. D-Glyceraldehyde 3-phosphate <=> Glycerone phosphate (R01015, EC 5.3.1.1). Catalysed by triosephosphate isomerase (TIM): tpiA (SPT_1514).
6) D-Glyceraldehyde 3-phosphate <=> 3-Phospho-D-glyceroyl phosphate. D-Glyceraldehyde 3-phosphate + Orthophosphate + NAD+ <=> 3-Phospho-D-glyceroyl phosphate + NADH + H+ (R01061, EC 1.2.1.12). Catalysed by glyceraldehyde 3-phosphate dehydrogenase (phosphorylating): gap (SPT_2008).
7) 3-Phospho-D-glyceroyl phosphate <=> 3-Phospho-D-glycerate. ATP + 3-Phospho-D-glycerate <=> ADP + 3-Phospho-D-glyceroyl phosphate (R01512, EC 2.7.2.3). Catalysed by phosphoglycerate kinase: pgk (SPT_0536).
8) 3-Phospho-D-glycerate <=> 2-Phospho-D-glycerate. 2-Phospho-D-glycerate <=> 3-Phospho-D-glycerate (R01518, EC 5.4.2.11). Catalysed by 2,3-bisphosphoglycerate-dependent phosphoglycerate mutase: SPT_1595.
9) 2-Phospho-D-glycerate <=> Phosphoenolpyruvate. 2-Phospho-D-glycerate <=> Phosphoenolpyruvate + H2O (R00658, EC 4.2.1.11). Catalysed by enolase 1/2/3: eno (SPT_1173).
10) Phosphoenolpyruvate => Pyruvate. ATP + Pyruvate <=> ADP + Phosphoenolpyruvate (R00200, EC 2.7.1.40). Catalysed by pyruvate kinase: pyk (SPT_1302).

Reaction sequence 2
1) Pyruvate + Thiamin diphosphate => 2-(alpha-Hydroxyethyl)thiamine diphosphate. Pyruvate + Thiamin diphosphate <=> 2-(alpha-Hydroxyethyl)thiamine diphosphate + CO2 (R00014, EC 1.2.4.1). Catalysed by pyruvate dehydrogenase E1 component subunit alpha: SPT_1190; pyruvate dehydrogenase E1 component subunit beta: SPT_1189.
2) 2-(alpha-Hydroxyethyl)thiamine diphosphate + Enzyme N6-(lipoyl)lysine <=> [Dihydrolipoyllysine-residue acetyltransferase] S-acetyldihydrolipoyllysine + Thiamin diphosphate (R03270, EC 1.2.4.1). Catalysed by pyruvate dehydrogenase E1 component subunit alpha: SPT_1190; pyruvate dehydrogenase E1 component subunit beta: SPT_1189.
3) [Dihydrolipoyllysine-residue acetyltransferase] S-acetyldihydrolipoyllysine <=> Acetyl-CoA + Enzyme N6-(dihydrolipoyl)lysine. Acetyl-CoA + Enzyme N6-(dihydrolipoyl)lysine <=> CoA + [Dihydrolipoyllysine-residue acetyltransferase] S-acetyldihydrolipoyllysine (R02569, EC 2.3.1.12). Catalysed by pyruvate dehydrogenase E2 component (dihydrolipoyllysine-residue acetyltransferase): SPT_1188.
Alternative to steps 1-3: Pyruvate => Acetyl-CoA. Pyruvate + CoA + NAD+ <=> Acetyl-CoA + CO2 + NADH + H+ (R00209, EC 1.2.1.104). Catalysed by pyruvate dehydrogenase E1 component subunit alpha: SPT_1190; pyruvate dehydrogenase E1 component subunit beta: SPT_1189; dihydrolipoyl dehydrogenase: lpdA (SPT_1187); pyruvate dehydrogenase E2 component (dihydrolipoyllysine-residue acetyltransferase): SPT_1188.
4) Enzyme N6-(dihydrolipoyl)lysine <=> Enzyme N6-(lipoyl)lysine. Enzyme N6-(dihydrolipoyl)lysine + NAD+ <=> Enzyme N6-(lipoyl)lysine + NADH + H+ (R07618, EC 1.8.1.4). Catalysed by dihydrolipoyl dehydrogenase: lpdA.

Further reactions
alpha-D-Glucose <=> beta-D-Glucose (R01602, EC 5.1.3.3). Catalysed by aldose 1-epimerase: SPT_0103.
beta-D-Glucose => beta-D-Glucose 6-phosphate. ATP + beta-D-Glucose <=> ADP + beta-D-Glucose 6-phosphate (R01600, EC 2.7.1.2). Catalysed by glucokinase: SPT_0692.
alpha-D-Glucose 6-phosphate <=> beta-D-Glucose 6-phosphate (R02739, EC 5.3.1.9). Catalysed by glucose-6-phosphate isomerase: pgi.
alpha-D-Glucose 6-phosphate <=> beta-D-Fructose 6-phosphate (R02740, EC 5.3.1.9). Catalysed by glucose-6-phosphate isomerase: pgi.
D-Glyceraldehyde 3-phosphate => 3-Phospho-D-glycerate. D-Glyceraldehyde 3-phosphate + NADP+ + H2O <=> 3-Phospho-D-glycerate + NADPH + H+ (R01058, EC 1.2.1.9). Catalysed by glyceraldehyde-3-phosphate dehydrogenase (NADP+): SPT_1165.
(S)-Lactate <=> Pyruvate. (S)-Lactate + NAD+ <=> Pyruvate + NADH + H+ (R00703, EC 1.1.1.27). Catalysed by L-lactate dehydrogenase: SPT_1008.
Ethanol <=> Acetaldehyde. Ethanol + NAD+ <=> Acetaldehyde + NADH + H+ (R00754, EC 1.1.1.1). Catalysed by acetaldehyde dehydrogenase / alcohol dehydrogenase: SPT_2021; alcohol dehydrogenase, propanol-preferring: SPT_0330.
D-Glucose 1-phosphate => alpha-D-Glucose. D-Glucose 1-phosphate + H2O <=> alpha-D-Glucose + Orthophosphate (R00947, EC 3.1.3.10). Catalysed by glucose-1-phosphatase: SPT_1884.
D-Glucose 1-phosphate <=> alpha-D-Glucose 6-phosphate (R00959, EC 5.4.2.2). Catalysed by phosphoglucomutase: SPT_1435.
D-Glucose => alpha-D-Glucose 6-phosphate. Protein N(pi)-phospho-L-histidine + D-Glucose <=> Protein histidine + alpha-D-Glucose 6-phosphate (R02738, EC 2.7.1.199). Catalysed by glucose PTS system EIICB or EIICBA component: SPT_1622.
Salicin 6-phosphate => beta-D-Glucose 6-phosphate. Salicin 6-phosphate + H2O <=> Salicyl alcohol + beta-D-Glucose 6-phosphate (R05134, EC 3.2.1.86). Catalysed by 6-phospho-beta-glucosidase: SPT_0312, SPT_0354, SPT_0608, SPT_2017.
Arbutin 6-phosphate => beta-D-Glucose 6-phosphate. Arbutin 6-phosphate + H2O <=> Hydroquinone + beta-D-Glucose 6-phosphate (R05133, EC 3.2.1.86). Catalysed by 6-phospho-beta-glucosidase: SPT_0312, SPT_0354, SPT_0608, SPT_2017.

Name of this pathway: Glycolysis / Gluconeogenesis - Streptococcus pneumoniae Taiwan19F-14 (serotype 19F)
KEGG pathway snt00010
Class: Metabolism > Carbohydrate metabolism

Glycolysis is the process of converting glucose into pyruvate and generating small amounts of ATP (energy) and NADH (reducing power). It is a central pathway that produces important precursor metabolites: six-carbon compounds of glucose-6P and fructose-6P and three-carbon compounds of glycerone-P, glyceraldehyde-3P, glycerate-3P, phosphoenolpyruvate, and pyruvate. Acetyl-CoA, another important precursor metabolite, is produced by oxidative decarboxylation of pyruvate. When the enzyme genes of this pathway are examined in completely sequenced genomes, the reaction steps of three-carbon compounds from glycerone-P to pyruvate form a conserved core module, which is found in almost all organisms and which sometimes contains operon structures in bacterial genomes. Gluconeogenesis is a synthesis pathway of glucose from noncarbohydrate precursors. It is essentially a reversal of glycolysis with minor variations of alternative paths.

Modules complete in this genome
Glycolysis, core module involving three-carbon compounds (M00002)
Glycolysis (Embden-Meyerhof pathway), glucose => pyruvate (M00001)
Pyruvate oxidation, pyruvate => acetyl-CoA (M00307)
